Purine catabolism in Escherichia coli KTE192
Subsystem of AGORA2 Escherichia coli KTE192, a genome-scale metabolic model of Escherichia coli KTE192, version 2.01. It holds 17 reactions and 28 genes.

- 5-amino-1-(5-phospho-D-ribosyl)imidazole-4-carboxylate + H+ -> 5-amino-1-(5-phospho-D-ribosyl)imidazole + CO2 in the cytosol. 5aizc decarboxylase (EC 4.1.1.21), encoded by (A13U_RS16785 and A13U_RS16790) or A13U_RS16790 or A13U_RS16785. MetaNetX MNXR81638.
- 5-Hydroxyisourate + H2O <-> 5-Hydroxy-2-oxo-4-ureido-2,5-dihydro-1H-imidazole-5-carboxylate + H+ in the cytosol. 5-Hydroxyisourate amidohydrolase, encoded by A13U_RS14310 or WP_000126543.1.
- Adenosine + H2O + H+ -> Inosine + Ammonium in the cytosol. Adenosine Deaminase (EC 3.5.4.4), encoded by WP_000567511.1 or A13U_RS12180. Rhea 24411; KEGG R01560; MetaNetX MNXR95432.
- Inosine + phosphate <-> Hypoxanthine + alpha-D-Ribose 1-phosphate in the cytosol. Purine-Nucleoside Phosphorylase (Inosine) (EC 2.4.2.1, 2.4.2.15), encoded by A13U_RS19485 or A13U_RS07930 or (WP_000283878.1 or WP_000224879.1). Rhea 27649; KEGG R01863; MetaNetX MNXR103347.
- Deoxyinosine + phosphate <-> 2-Deoxy-D-ribose 1-phosphate + Hypoxanthine in the cytosol. Purine-Nucleoside Phosphorylase (Deoxyinosine) (EC 2.4.2.1, 2.4.2.4), encoded by A13U_RS19485 or A13U_RS07930 or (WP_000283878.1 or WP_000224879.1). Rhea 27753; KEGG R02748; MetaNetX MNXR103348.
- 2-deoxyadenosine + phosphate <-> 2-Deoxy-D-ribose 1-phosphate + Adenine in the cytosol. Purine-Nucleoside Phosphorylase (Deoxyadenosine) (EC 2.4.2.1), encoded by A13U_RS19485 or A13U_RS07930 or (WP_000283878.1 or WP_000224879.1). Rhea 27745; KEGG R02557; MetaNetX MNXR103344.
- Deoxyguanosine + phosphate <-> 2-Deoxy-D-ribose 1-phosphate + Guanine in the cytosol. Purine-Nucleoside Phosphorylase (Deoxyguanosine) (EC 2.4.2.1, 2.4.2.4), encoded by A13U_RS19485 or A13U_RS07930 or (WP_000224879.1 or WP_000283878.1). Rhea 27741; KEGG R01969; MetaNetX MNXR103346.
- Guanine + H2O + H+ -> Ammonium + Xanthine in the cytosol. Guanine Deaminase (EC 3.5.4.3), encoded by (WP_001295158.1 or A13U_RS05775) or (WP_000567511.1 or A13U_RS12180). Rhea 14668; KEGG R01676; MetaNetX MNXR100464.
- Diphosphate + Xanthosine 5-phosphate <-> 5-Phospho-alpha-D-ribose 1-diphosphate + Xanthine in the cytosol. Xanthine phosphoribosyltransferase, reversible (EC 2.4.2.22, 2.4.2.8), encoded by A13U_RS18775 or A13U_RS17920 or WP_001291991.1. MetaNetX MNXR70076.
- H2O + NAD+ + Xanthine -> H+ + NADH + Urate in the cytosol. Xanthine:NAD+ Oxidoreductase (EC 1.17.1.4), encoded by A13U_RS05850 and A13U_RS05845 and A13U_RS05855. MetaNetX MNXR5348.
- Guanosine + phosphate <-> Guanine + alpha-D-Ribose 1-phosphate in the cytosol. Purine-Nucleoside Phosphorylase (Guanosine) (EC 2.4.2.1, 2.4.2.15), encoded by A13U_RS19485 or A13U_RS07930 or (WP_000283878.1 or WP_000224879.1). Rhea 13236; KEGG R02147; MetaNetX MNXR103345.
- Nebularine + phosphate <-> Purine + alpha-D-Ribose 1-phosphate in the cytosol. Purine nucleoside:orthophosphate ribosyltransferase, encoded by WP_000283878.1 or WP_000224879.1.
- Adenosine + H2O -> Adenine + D-ribose in the cytosol. adenosine hydrolase (EC 3.2.2.8), encoded by A13U_RS19255 or A13U_RS09030. MetaNetX MNXR68287.
- Allantoin + H2O -> allantoate + H+ in the cytosol. allantoinase (EC 3.5.2.5), encoded by A13U_RS16840. MetaNetX MNXR81659.
- H2O + IMP -> Inosine + phosphate in the cytosol. 5-Nucleotidase (IMP) (EC 3.1.3.5, 3.1.3.99), encoded by A13U_RS16990 or A13U_RS00155 or A13U_RS00165 or A13U_RS00170. Rhea 27721; KEGG R01126; MetaNetX MNXR102030.
- NAD+ + (-)-Ureidoglycolate -> H+ + NADH + Oxalureate in the cytosol. ureidoglycolate dehydrogenase (EC 1.1.1.154), encoded by (WP_000703882.1 or A13U_RS16815 or WP_000214542.1) or (WP_000703882.1 or A13U_RS16815 or WP_000214542.1). MetaNetX MNXR5296.
- NADP+ + (-)-Ureidoglycolate <-> H+ + NADPH + Oxalureate in the cytosol. (S)-urdglyc[c]:nad[c]P+ oxidoreductase (EC 1.1.1.154), encoded by (WP_000214542.1 or A13U_RS16815 or WP_000703882.1) or (WP_000703882.1 or A13U_RS16815 or WP_000214542.1). MetaNetX MNXR6856.

Genes: A13U_RS16785, A13U_RS16790, A13U_RS14310, WP_000126543.1, WP_000567511.1, A13U_RS12180, A13U_RS19255, A13U_RS09030, A13U_RS16840, WP_001295158.1, A13U_RS05775, A13U_RS16990, A13U_RS00155, A13U_RS00165, A13U_RS00170, WP_000283878.1, WP_000224879.1, A13U_RS19485, A13U_RS07930, WP_000703882.1, A13U_RS16815, WP_000214542.1, A13U_RS18775, A13U_RS17920, WP_001291991.1, A13U_RS05850, A13U_RS05845, A13U_RS05855